One subsystem of XR_BF (itsamit/BovineGut), a genome-scale metabolic model of an organism or community that the file does not name: 4 reactions and 2 genes.
The model file names no subsystems; reactions are grouped by the subsystem or pathway that their identifiers have in BiGG, VMH, KEGG or MetaCyc, so a group may be only a fragment of its pathway.

reaction | equation | compartment | EC | gene rule | PMID
2-Isopentenyl-diphosphate:ATP delta2-isopentenyltransferase | ATP + DMAPP <-> Isopentenyl-ATP + PPi + H+ | c0bf | 2.5.1.-, 2.5.1.112 | fig|6666666.1032887.peg.1979 | -
2-Isopentenyl-diphosphate:ADP delta2-isopentenyltransferase | ADP + DMAPP <-> Isopentenyl-ADP + PPi + H+ | c0bf | 2.5.1.-, 2.5.1.112 | fig|6666666.1032887.peg.1979 | -
2-Isopentenyl-diphosphate:ATP delta2-isopentenyltransferase | ATP + DMAPP <-> Isopentenyl-ATP + PPi + H+ | c0pr | 2.5.1.-, 2.5.1.112 | fig|6666666.670881.peg.2373 | -
2-Isopentenyl-diphosphate:ADP delta2-isopentenyltransferase | ADP + DMAPP <-> Isopentenyl-ADP + PPi + H+ | c0pr | 2.5.1.-, 2.5.1.112 | fig|6666666.670881.peg.2373 | -

Genes: fig|6666666.1032887.peg.1979, fig|6666666.670881.peg.2373

Subsystem: Zeatin biosynthesis